AGORA2 Escherichia coli 8 0586: Benzoate degradation
Organism: Escherichia coli 8 0586
3 reactions and 2 genes.

1. 3-oxoadipyl-CoA thiolase (3OXCOAT), EC 2.3.1.174
   CoA + 3-Oxoadipyl-CoA => Acetyl-CoA + Succinyl-CoA  (cytosol)

2. 1,2-dihydrodihydroxybenzoate dehydrogenase (BZDIOLDH), EC 1.3.1.25
   cis-1,2-dihydroxycyclohexa-3,5-diene-1-carboxylate + NAD+ => Catechol + CO2 + H+ + NADH  (cytosol)
   Genes: WP_000347633.1
   MetaNetX MNXR989

3. benzoylformate carboxy-lyase (BZLFCL)
   Benzoylformate + H+ <=> Benzaldehyde + CO2  (cytosol)
   Genes: BD70_RS13895